Unassigned in an organism that the file does not name
Subsystem of combine_halo_meta100_iJO1366_gap_fill_with_core_biomass_without_missing_genes (Halo-GEM), a genome-scale metabolic model of an organism that the file does not name. It holds 13 reactions and 18 genes.

1. Catalase, EC 1.11.1.21, 1.11.1.6
   2 hydrogen peroxide → oxygen + 2 H2O  (cytosol)
   Genes: g3018 or g1535 Closed in the default model.

2. Choline dehydrogenase, EC 1.1.1.-, 1.1.1.1
   choline + NAD+ → betaine aldehyde + NADH + H+  (cytosol)
   Genes: g0164

3. Betaine-aldehyde dehydrogenase, EC 1.2.1.8
   betaine aldehyde + NADP+ + H2O → glycine betaine + NADPH + 2 H+  (cytosol)
   Genes: g0162

4. Betaine-aldehyde dehydrogenase, EC 1.2.1.8
   betaine aldehyde + NAD+ + H2O → glycine betaine + NADH + 2 H+  (cytosol)
   Genes: g0162 or g1377 or g1600

5. DsbC:glutathione thiotransferase
   2 glutathione + Protein disulfide isomerase II (oxidized) → glutathione disulfide + Protein disulfide isomerase II (reduced)  (cytosol)
   Genes: g2404

6. DsbD reductase
   Red-Thioredoxin + Fused thiol:disulfide interchange protein (oxidized) → Ox-Thioredoxin + Fused thiol:disulfide interchange protein (reduced)  (cytosol)
   Genes: g0077 and g3222

7. Hydrogen peroxide reductase (thioredoxin), EC 1.11.1.16
   hydrogen peroxide + Red-Thioredoxin → Ox-Thioredoxin + 2 H2O  (cytosol)
   Genes: g0857 or (g1168 and g3222)

8. DsbG:glutathione thiotransferase
   2 glutathione + Periplasmic disulfide isomerase/thiol-disulphide oxidase (oxidized) → glutathione disulfide + Periplasmic disulfide isomerase/thiol-disulphide oxidase (reduced)  (cytosol)
   Genes: g0637

9. Glutaredoxin reductase, EC 1.8.4.2
   2 glutathione + Glutaredoxin (oxidized) → glutathione disulfide + Glutaredoxin (reduced)  (cytosol)
   Genes: g3245 or g3923

10. Glutathione peridoxase, EC 1.11.1.9
   2 glutathione + hydrogen peroxide → glutathione disulfide + 2 H2O  (cytosol)
   Genes: g0857

11. HCO3 equilibration reaction, EC 4.2.1.1
   CO2 + H2O ⇌ carbonic acid + H+  (cytosol)
   Genes: g3877

12. Selenophosphate synthase, EC 2.7.9.3
   ATP + selenide + H2O → AMP + phosphate + selenophosphate  (cytosol)
   Genes: g1274

13. Superoxide dismutase, EC 1.15.1.1
   2 H+ + 2 superoxide → hydrogen peroxide + oxygen  (cytosol)
   Genes: g0307 or g2544 Closed in the default model.

Genes: g0162, g1377, g1600, g3018, g1535, g0164, g2404, g0077, g3222, g0857, g1168, g0637, g3245, g3923, g3877, g1274, g0307, g2544